Organism: Rattus norvegicus
Category: Metabolic

Summary
A triglyceride (TG, triacylglycerol, TAG, or triacylglyceride) is an ester derived from glycerol and three fatty acids. Triglycerides are the main constituents of body fat in humans and other animals, as well as vegetable fat. They are also present in the blood to enable the bidirectional transference of adipose fat and blood glucose from the liver, and are a major component of human skin oils (Wikipedia). De novo biosynthesis of triglycerides is also known as the phosphatidic acid pathway, and it is mainly associated with the liver and adipose tissue. All membrane-localized enzymes are coloured dark green in the image. First, dihydroxyacetone phosphate (or glycerone phosphate) from glycolysis is used by the cytosolic enzyme glycerol-3-phosphate dehydrogenase [NAD(+)] to synthesize sn-glycerol 3-phosphate. Second, the mitochondrial outer membrane enzyme glycerol-3-phosphate acyltransferase esterifies an acyl-group to the sn-1 position of sn-glycerol 3-phosphate to form 1-acyl-sn-glycerol 3-phosphate (lysophosphatidic acid or LPA). The next three steps are localized to the endoplasmic reticulum membrane. The enzyme 1-acyl-sn-glycerol-3-phosphate acyltransferase converts LPA into phosphatidic acid (1,2-diacyl-sn-glycerol 3-phosphate) by esterifying an acyl-group to the sn-2 position of the glycerol backbone. Next, magnesium-dependent phosphatidate phosphatase catalyzes the conversion of phosphatidic acid into diacylglycerol. Last, the enzyme diacylglycerol O-acyltransferase synthesizes triacylglycerol from diacylglycerol and a fatty acyl-CoA.

Proteins
Glycerol-3-phosphate dehydrogenase [NAD(+)] (Gpd1l, D3ZAP9); Glycerol-3-phosphate acyltransferase 2, mitochondrial (Gpat2, D3ZI76); 1-acylglycerol-3-phosphate O-acyltransferase 1; Lipin 2; Diacylglycerol O-acyltransferase 1 (Dgat1, Q9ERM3)

Metabolites
Coenzyme A; DG(18:1(11Z)/18:4(6Z,9Z,12Z,15Z)/0:0); Dihydroxyacetone phosphate; Erucoyl-CoA; Glycerol 3-phosphate; Hydrogen Ion; LPA(18:1(11Z)/0:0); NAD; NADH; PA(18:1(11Z)/18:4(6Z,9Z,12Z,15Z)); Phosphate; Stearidonoyl-CoA; TG(18:1(11Z)/18:4(6Z,9Z,12Z,15Z)/22:1(13Z)); Water; cis-Vaccenoyl-CoA

Reactions and transport
1. NADH + Dihydroxyacetone phosphate + Hydrogen Ion => NAD + Glycerol 3-phosphate; enzyme: Glycerol-3-phosphate dehydrogenase [NAD(+)], cytoplasmic (Gpd1l)
2. Glycerol 3-phosphate + cis-Vaccenoyl-CoA => Coenzyme A + LPA(18:1(11Z)/0:0); enzyme: Glycerol-3-phosphate acyltransferase 2, mitochondrial (Gpat2)
3. Transport: LPA(18:1(11Z)/0:0) [Mitochondrial Outer Membrane] => LPA(18:1(11Z)/0:0) [Endoplasmic Reticulum Membrane]
4. Stearidonoyl-CoA + LPA(18:1(11Z)/0:0) => Coenzyme A + PA(18:1(11Z)/18:4(6Z,9Z,12Z,15Z)); enzyme: 1-acylglycerol-3-phosphate O-acyltransferase 1
5. Water + PA(18:1(11Z)/18:4(6Z,9Z,12Z,15Z)) => DG(18:1(11Z)/18:4(6Z,9Z,12Z,15Z)/0:0) + Phosphate; enzyme: Lipin 2
6. DG(18:1(11Z)/18:4(6Z,9Z,12Z,15Z)/0:0) + Erucoyl-CoA => Coenzyme A + TG(18:1(11Z)/18:4(6Z,9Z,12Z,15Z)/22:1(13Z)); enzyme: Diacylglycerol O-acyltransferase (Dgat1)

Linked pathways
Glycolysis via Dihydroxyacetone phosphate

Pathway: De Novo Triacylglycerol Biosynthesis TG(18:1(11Z)/18:4(6Z,9Z,12Z,15Z)/22:1(13Z)) (SMP0090233, PW091253)